AGORA2 Salmonella enterica subsp enterica serovar Agona str 20 H 06: Fatty acid biosynthesis
Organism: Salmonella enterica subsp enterica serovar Agona str 20 H 06
3 reactions and 2 genes.

- 3-Hydroxy-OPC4-CoA + NAD+ <-> 3-Oxo-OPC4-CoA + H+ + NADH in the cytosol. 3-Hydroxy-OPC4-CoA :NAD+ Oxidoreductase, encoded by SA20_RS25165 or SA20_RS08710.
- 3-Hydroxy-OPC6-CoA + NAD+ <-> 3-Oxo-OPC6-CoA + H+ + NADH in the cytosol. 3-Hydroxy-OPC6-CoA:NAD+ Oxidoreductase, encoded by SA20_RS08710 or SA20_RS25165.
- 3-Hydroxy-OPC8-CoA + NAD+ <-> 3-Oxo-OPC8-CoA + H+ + NADH in the cytosol. 3-Hydroxy-OPC8-CoA:NAD+ Oxidoreductase, encoded by SA20_RS25165 or SA20_RS08710.